Organism: Homo sapiens
Category: Metabolic

Description:
A triglyceride (TG, triacylglycerol, TAG, or triacylglyceride) is an ester derived from glycerol and three fatty acids. Triglycerides are the main constituents of body fat in humans and other animals, as well as vegetable fat. They are also present in the blood to enable the bidirectional transference of adipose fat and blood glucose from the liver, and are a major component of human skin oils. (Wikipedia) De novo biosynthesis of triglycerides is also known as the phosphatidic acid pathway, and it is mainly associated with the liver and adipose tissue. All membrane-localized enzymes are coloured dark green in the image. First, dihydroxyacetone phosphate (or glycerone phosphate) from glycolysis is used by the cytosolic enzyme glycerol-3-phosphate dehydrogenase [NAD(+)] to synthesize sn-glycerol 3-phosphate. Second, the mitochondrial outer membrane enzyme glycerol-3-phosphate acyltransferase esterifies an acyl-group to the sn-1 position of sn-glycerol 3-phosphate to form 1-acyl-sn-glycerol 3-phosphate (lysophosphatidic acid or LPA). The next three steps are localized to the endoplasmic reticulum membrane. The enzyme 1-acyl-sn-glycerol-3-phosphate acyltransferase converts LPA into phosphatidic acid (1,2-diacyl-sn-glycerol 3-phosphate) by esterifying an acyl-group to the sn-2 position of the glycerol backbone. Next, magnesium-dependent phosphatidate phosphatase catalyzes the conversion of phosphatidic acid into diacylglycerol. Last, the enzyme diacylglycerol O-acyltransferase synthesizes triacylglycerol from diacylglycerol and a fatty acyl-CoA.

Reactions:
1. NADH + Dihydroxyacetone phosphate + Hydrogen Ion => NAD + Glycerol 3-phosphate; catalyst: Glycerol-3-phosphate dehydrogenase [NAD(+)], cytoplasmic (GPD1)
2. Octanoyl-CoA + Glycerol 3-phosphate => Coenzyme A + LPA(8:0/0:0); catalyst: Glycerol-3-phosphate acyltransferase 1, mitochondrial (GPAM)
3. LPA(8:0/0:0) + Heneicosanoyl-CoA => Coenzyme A + PA(8:0/21:0); catalyst: 1-acyl-sn-glycerol-3-phosphate acyltransferase alpha (AGPAT1)
4. PA(8:0/21:0) + Water => Phosphate + DG(8:0/21:0/0:0); catalyst: Phosphatidate phosphatase LPIN1 (LPIN1)
5. Anteisopentacosanoyl-CoA + DG(8:0/21:0/0:0) => Coenzyme A + TG(8:0/21:0/a-25:0); catalyst: Diacylglycerol O-acyltransferase 1 (DGAT1)

Linked pathways:
Glycolysis via Dihydroxyacetone phosphate

Proteins:
Glycerol-3-phosphate acyltransferase 1, mitochondrial (GPAM, Q9HCL2); Glycerol-3-phosphate dehydrogenase [NAD(+)], cytoplasmic (GPD1, P21695); 1-acyl-sn-glycerol-3-phosphate acyltransferase alpha (AGPAT1, Q99943); Diacylglycerol O-acyltransferase 1 (DGAT1, O75907); Phosphatidate phosphatase LPIN1 (LPIN1, Q14693)

Metabolites:
Anteisopentacosanoyl-CoA; Coenzyme A; DG(8:0/21:0/0:0); Dihydroxyacetone phosphate; Glycerol 3-phosphate; Heneicosanoyl-CoA; Hydrogen Ion; LPA(8:0/0:0); NAD; NADH; Octanoyl-CoA; PA(8:0/21:0); Phosphate; TG(8:0/21:0/a-25:0); Water

References:
PMID 18238778, PMID 21873652, PMID 16214399, PMID 8944226, PMID 24549054, PMID 7772607, PMID 14702039, PMID 17974005

Pathway: De Novo Triacylglycerol Biosynthesis TG(8:0/21:0/a-25:0) (SMP0037325, PW038228)